Biosynthesis of secondary metabolites - Methanoregula boonei (part 2 of 2)
KEGG pathway mbn01110
Organism: Methanoregula boonei (Prokaryotes > Archaea > Methanobacteriota > Methanoregula)
Derived from the reference map by orthology, which does not show that the pathway is active here.

Further reactions:
  Acetate <=> Acetyl-CoA. ATP + Acetate + CoA <=> AMP + Diphosphate + Acetyl-CoA (R00235, EC 6.2.1.1). Catalysed by acetyl-CoA synthetase: Mboo_0066, Mboo_0915, Mboo_1681, Mboo_1682.
  Malonyl-CoA <=> Dodecanoyl-[acyl-carrier protein]. Malonyl-CoA + Acetyl-CoA <=> Dodecanoyl-[acyl-carrier protein] (R11671). Catalysed by 3-oxoacyl-[acyl-carrier protein] reductase: Mboo_1745.
  L-Aspartate <=> Oxaloacetate. L-Aspartate + 2-Oxoglutarate <=> Oxaloacetate + L-Glutamate (R00355, EC 2.6.1.1). Catalysed by aspartate aminotransferase: Mboo_0056, Mboo_1200.
  Glycerone phosphate <=> sn-Glycerol 1-phosphate. sn-Glycerol 1-phosphate + NAD+ <=> Glycerone phosphate + NADH + H+ (R05679, EC 1.1.1.261). Catalysed by glycerol-1-phosphate dehydrogenase [NAD(P)+]: Mboo_1960.
  sn-Glycerol 1-phosphate <=> 3-(O-Geranylgeranyl)-sn-glycerol 1-phosphate. Geranylgeranyl diphosphate + sn-Glycerol 1-phosphate <=> Diphosphate + 3-(O-Geranylgeranyl)-sn-glycerol 1-phosphate (R04158, EC 2.5.1.41). Catalysed by phosphoglycerol geranylgeranyltransferase: Mboo_0860.
  3-(O-Geranylgeranyl)-sn-glycerol 1-phosphate <=> 2,3-Bis-(O-geranylgeranyl)-sn-glycerol 1-phosphate. Geranylgeranyl diphosphate + 3-(O-Geranylgeranyl)-sn-glycerol 1-phosphate <=> Diphosphate + 2,3-Bis-(O-geranylgeranyl)-sn-glycerol 1-phosphate (R04520, EC 2.5.1.42). Catalysed by geranylgeranylglycerol-phosphate geranylgeranyltransferase: Mboo_1843.
  2,3-Bis-(O-geranylgeranyl)-sn-glycerol 1-phosphate <=> CDP-2,3-bis-(O-geranylgeranyl)-sn-glycerol. CTP + 2,3-Bis-(O-geranylgeranyl)-sn-glycerol 1-phosphate <=> Diphosphate + CDP-2,3-bis-(O-geranylgeranyl)-sn-glycerol (R08966, EC 2.7.7.67). Catalysed by CDP-2,3-bis-(O-geranylgeranyl)-sn-glycerol synthase: Mboo_0842.
  2,3-Bis-(O-geranylgeranyl)-sn-glycerol 1-phosphate <=> 2,3-Bis-(O-phytanyl)-sn-glycerol 1-phosphate. 2,3-Bis-(O-phytanyl)-sn-glycerol 1-phosphate + 8 NAD+ <=> 2,3-Bis-(O-geranylgeranyl)-sn-glycerol 1-phosphate + 8 NADH + 8 H+ (R10325, EC 1.3.1.101). Catalysed by digeranylgeranylglycerophospholipid reductase: Mboo_1945.
  2,3-Bis-(O-geranylgeranyl)-sn-glycerol 1-phosphate <=> 2,3-Bis-(O-phytanyl)-sn-glycerol 1-phosphate. 2,3-Bis-(O-phytanyl)-sn-glycerol 1-phosphate + 8 NADP+ <=> 2,3-Bis-(O-geranylgeranyl)-sn-glycerol 1-phosphate + 8 NADPH + 8 H+ (R10326, EC 1.3.1.101). Catalysed by digeranylgeranylglycerophospholipid reductase: Mboo_1945.
  2,3-Bis-(O-geranylgeranyl)-sn-glycerol 1-phosphate <=> 2,3-Bis-(O-phytanyl)-sn-glycerol 1-phosphate. 2,3-Bis-(O-phytanyl)-sn-glycerol 1-phosphate + Acceptor <=> 2,3-Bis-(O-geranylgeranyl)-sn-glycerol 1-phosphate + Reduced acceptor (R10331, EC 1.3.7.11). Catalysed by digeranylgeranylglycerophospholipid reductase: Mboo_1945.
  Glycerone phosphate <=> sn-Glycerol 1-phosphate. sn-Glycerol 1-phosphate + NADP+ <=> Glycerone phosphate + NADPH + H+ (R05680, EC 1.1.1.261). Catalysed by glycerol-1-phosphate dehydrogenase [NAD(P)+]: Mboo_1960.
  Pyruvate <=> Phosphoenolpyruvate. ATP + Pyruvate + H2O <=> AMP + Phosphoenolpyruvate + Orthophosphate (R00199, EC 2.7.9.2). Catalysed by pyruvate, water dikinase: Mboo_0034, Mboo_2165.
  Pyruvate <=> Acetyl-CoA. Pyruvate + CoA + NAD+ <=> Acetyl-CoA + CO2 + NADH + H+ (R00209, EC 1.2.1.104). Catalysed by dihydrolipoyl dehydrogenase: Mboo_2329.
  Pyruvate <=> Acetyl-CoA. 2 Reduced ferredoxin + Acetyl-CoA + CO2 + 2 H+ <=> 2 Oxidized ferredoxin + Pyruvate + CoA (R01196, EC 1.2.7.1, 1.2.7.11). Catalysed by pyruvate ferredoxin oxidoreductase alpha subunit: Mboo_0171, Mboo_0204, Mboo_0673; pyruvate ferredoxin oxidoreductase beta subunit: Mboo_0170, Mboo_0205, Mboo_0672; pyruvate ferredoxin oxidoreductase delta subunit: Mboo_0173, Mboo_0202, Mboo_0674; pyruvate ferredoxin oxidoreductase gamma subunit: Mboo_0172, Mboo_0203, Mboo_0675; 2-oxoglutarate/2-oxoacid ferredoxin oxidoreductase subunit alpha: Mboo_0730, Mboo_2091; 2-oxoglutarate/2-oxoacid ferredoxin oxidoreductase subunit beta: Mboo_0729, Mboo_2090.
  4-Coumarate <=> 4-Hydroxystyrene. 4-Coumarate <=> 4-Hydroxystyrene + CO2 (R02952, EC 4.1.1.102). Catalysed by flavin prenyltransferase: Mboo_0121.
  Sinapyl alcohol <=> Syringyl lignin (R03919, EC 1.11.1.21). Catalysed by catalase-peroxidase: Mboo_0959.
  L-Tyrosine <=> 3-(4-Hydroxyphenyl)pyruvate. L-Tyrosine + 2-Oxoglutarate <=> 3-(4-Hydroxyphenyl)pyruvate + L-Glutamate (R00734, EC 2.6.1.1, 2.6.1.9). Catalysed by aspartate aminotransferase: Mboo_0056, Mboo_1200; histidinol-phosphate aminotransferase: Mboo_2137.
  L-Tyrosine <=> Tyramine. L-Tyrosine <=> Tyramine + CO2 (R00736, EC 4.1.1.25). Catalysed by tyrosine decarboxylase / aspartate 1-decarboxylase: Mboo_2166.
  Coniferyl alcohol <=> Guaiacyl lignin (R02596, EC 1.11.1.21). Catalysed by catalase-peroxidase: Mboo_0959.
  4-Coumaryl alcohol <=> p-Hydroxyphenyl lignin (R04007, EC 1.11.1.21). Catalysed by catalase-peroxidase: Mboo_0959.
  (S)-2-Acetolactate <=> (R)-Acetoin. (S)-2-Acetolactate <=> (R)-Acetoin + CO2 (R02948, EC 4.1.1.5). Catalysed by acetolactate decarboxylase: Mboo_0212.
  2-Oxoglutarate <=> (R)-2-Hydroxybutane-1,2,4-tricarboxylate. Acetyl-CoA + H2O + 2-Oxoglutarate <=> (R)-2-Hydroxybutane-1,2,4-tricarboxylate + CoA (R00271, EC 2.3.3.14). Catalysed by methanogen homocitrate synthase: Mboo_0598.
  (R)-2-Hydroxybutane-1,2,4-tricarboxylate <=> (Z)-But-1-ene-1,2,4-tricarboxylate. (R)-2-Hydroxybutane-1,2,4-tricarboxylate <=> (Z)-But-1-ene-1,2,4-tricarboxylate + H2O (R03444, EC 4.2.1.114). Catalysed by methanogen homoaconitase large subunit: Mboo_0599; methanogen homoaconitase small subunit: Mboo_0600.
  2-Oxoglutarate <=> Succinyl-CoA. 2 Reduced ferredoxin + Succinyl-CoA + CO2 + 2 H+ <=> 2 Oxidized ferredoxin + 2-Oxoglutarate + CoA (R01197, EC 1.2.7.11, 1.2.7.3). Catalysed by 2-oxoglutarate/2-oxoacid ferredoxin oxidoreductase subunit alpha: Mboo_0730, Mboo_2091; 2-oxoglutarate/2-oxoacid ferredoxin oxidoreductase subunit beta: Mboo_0729, Mboo_2090; 2-oxoglutarate ferredoxin oxidoreductase subunit delta: Mboo_0731; 2-oxoglutarate ferredoxin oxidoreductase subunit gamma: Mboo_0728.
  2-Oxoglutarate <=> Succinyl-CoA. 2-Oxoglutarate + CoA + NAD+ <=> Succinyl-CoA + CO2 + NADH + H+ (R08549, EC 1.2.1.105). Catalysed by dihydrolipoyl dehydrogenase: Mboo_2329.
  L-Glutamate <=> N-Acetyl-L-glutamate. Acetyl-CoA + L-Glutamate <=> CoA + N-Acetyl-L-glutamate (R00259, EC 2.3.1.1). Catalysed by glutamate N-acetyltransferase / amino-acid N-acetyltransferase: Mboo_0070.
  N-Acetyl-L-glutamate <=> N-Acetyl-L-glutamate 5-phosphate. ATP + N-Acetyl-L-glutamate <=> ADP + N-Acetyl-L-glutamate 5-phosphate (R02649, EC 2.7.2.8). Catalysed by acetylglutamate kinase: Mboo_0071.
  3-Phospho-D-glycerate <=> 3-Phospho-D-glyceroyl phosphate. ATP + 3-Phospho-D-glycerate <=> ADP + 3-Phospho-D-glyceroyl phosphate (R01512, EC 2.7.2.3). Catalysed by phosphoglycerate kinase: Mboo_1540, Mboo_2342.
  3-Phospho-D-glycerate <=> 3-Phosphonooxypyruvate. 3-Phospho-D-glycerate + NAD+ <=> 3-Phosphonooxypyruvate + NADH + H+ (R01513, EC 1.1.1.95). Catalysed by D-3-phosphoglycerate dehydrogenase / 2-oxoglutarate reductase: Mboo_2164.
  L-Serine <=> L-Cysteine. L-Serine + Hydrogen sulfide <=> L-Cysteine + H2O (R00891, EC 4.2.1.22). Catalysed by cystathionine beta-synthase: Mboo_1990.
  L-Serine <=> L-Cystathionine. L-Serine + L-Homocysteine <=> L-Cystathionine + H2O (R01290, EC 4.2.1.22). Catalysed by cystathionine beta-synthase: Mboo_1990.
  L-Cystathionine <=> L-Cysteine. L-Cystathionine + H2O <=> L-Cysteine + Ammonia + 2-Oxobutanoate (R01001, EC 4.4.1.1). Catalysed by cystathionine gamma-lyase: Mboo_1991.
  2-(2'-Methylthio)ethylmalic acid <=> 3-(2'-Methylthio)ethylmalic acid (R08620, EC 4.2.1.170). Catalysed by 3-isopropylmalate/(R)-2-methylmalate dehydratase large subunit: Mboo_2075.
  2-Oxo-5-methylthiopentanoic acid <=> Homomethionine. 2-Oxo-5-methylthiopentanoic acid + L-Amino acid <=> Homomethionine + 2-Oxo acid (R08622, EC 2.6.1.-). Catalysed by branched-chain amino acid aminotransferase: Mboo_1421.
  L-Homocysteine <=> L-Methionine. 5-Methyltetrahydropteroyltri-L-glutamate + L-Homocysteine <=> Tetrahydropteroyltri-L-glutamate + L-Methionine (R04405, EC 2.1.1.14). Catalysed by 5-methyltetrahydropteroyltriglutamate--homocysteine methyltransferase: Mboo_0104.
  2-Phospho-D-glycerate <=> Phosphoenolpyruvate. 2-Phospho-D-glycerate <=> Phosphoenolpyruvate + H2O (R00658, EC 4.2.1.11). Catalysed by enolase 1/2/3: Mboo_2216.
  2-Phospho-D-glycerate <=> 3-Phospho-D-glycerate (R01518, EC 5.4.2.11, 5.4.2.12). Catalysed by 2,3-bisphosphoglycerate-dependent phosphoglycerate mutase: Mboo_1450; 2,3-bisphosphoglycerate-independent phosphoglycerate mutase: Mboo_0678.
  Ammonia <=> L-Glutamine. L-Glutamine + H2O <=> L-Glutamate + Ammonia (R00256, EC 3.5.1.2, 6.3.5.5). Catalysed by carbamoyl-phosphate synthase large subunit: Mboo_0834; carbamoyl-phosphate synthase small subunit: Mboo_0833; phosphoribosylformylglycinamidine synthase subunit PurQ / glutaminase: Mboo_0473.
  ADP <=> ATP. ATP + NDP <=> ADP + Nucleoside triphosphate (R00331, EC 2.7.4.6). Catalysed by nucleoside-diphosphate kinase: Mboo_0687.
  N-Acetyl-L-glutamate 5-semialdehyde <=> N-Acetyl-L-glutamate 5-phosphate. N-Acetyl-L-glutamate 5-semialdehyde + Orthophosphate + NADP+ <=> N-Acetyl-L-glutamate 5-phosphate + NADPH + H+ (R03443, EC 1.2.1.38). Catalysed by N-acetyl-gamma-glutamyl-phosphate reductase: Mboo_0068.
  L-Ornithine <=> Putrescine. L-Ornithine <=> Putrescine + CO2 (R00670, EC 4.1.1.17). Catalysed by ornithine decarboxylase: Mboo_1046.
  D-Fructose 6-phosphate <=> D-Fructose 1,6-bisphosphate. ATP + D-Fructose 6-phosphate <=> ADP + D-Fructose 1,6-bisphosphate (R00756, EC 2.7.1.11). Catalysed by ATP-dependent phosphofructokinase / diphosphate-dependent phosphofructokinase: Mboo_1941.
  D-Fructose 1,6-bisphosphate <=> Glycerone phosphate + D-Glyceraldehyde 3-phosphate (R01068, EC 4.1.2.13). Catalysed by fructose 1,6-bisphosphate aldolase/phosphatase: Mboo_1612; fructose-bisphosphate aldolase, class II: Mboo_1611; fructose-bisphosphate aldolase / 2-amino-3,7-dideoxy-D-threo-hept-6-ulosonate synthase: Mboo_1557, Mboo_1558.
  D-Glyceraldehyde 3-phosphate <=> Glycerone phosphate (R01015, EC 5.3.1.1). Catalysed by triosephosphate isomerase (TIM): Mboo_1573.
  D-Glyceraldehyde 3-phosphate <=> 3-Phospho-D-glyceroyl phosphate. D-Glyceraldehyde 3-phosphate + Orthophosphate + NAD+ <=> 3-Phospho-D-glyceroyl phosphate + NADH + H+ (R01061, EC 1.2.1.12, 1.2.1.59). Catalysed by glyceraldehyde 3-phosphate dehydrogenase (phosphorylating): Mboo_1283; glyceraldehyde-3-phosphate dehydrogenase (NAD(P)+) (phosphorylating): Mboo_2454.
  D-Glyceraldehyde 3-phosphate <=> 3-Phospho-D-glyceroyl phosphate. D-Glyceraldehyde 3-phosphate + Orthophosphate + NADP+ <=> 3-Phospho-D-glyceroyl phosphate + NADPH + H+ (R01063, EC 1.2.1.59). Catalysed by glyceraldehyde-3-phosphate dehydrogenase (NAD(P)+) (phosphorylating): Mboo_2454.
  D-Ribose 5-phosphate <=> 5-Phospho-alpha-D-ribose 1-diphosphate. ATP + D-Ribose 5-phosphate <=> AMP + 5-Phospho-alpha-D-ribose 1-diphosphate (R01049, EC 2.7.6.1). Catalysed by ribose-phosphate pyrophosphokinase: Mboo_2392.
  D-Ribose 5-phosphate <=> D-Ribulose 5-phosphate (R01056, EC 5.3.1.6). Catalysed by ribose 5-phosphate isomerase A: Mboo_0918.
  D-Fructose 6-phosphate <=> D-Fructose 1,6-bisphosphate. D-Fructose 1,6-bisphosphate + H2O <=> D-Fructose 6-phosphate + Orthophosphate (R00762, EC 3.1.3.11). Catalysed by fructose 1,6-bisphosphate aldolase/phosphatase: Mboo_1612; fructose-1,6-bisphosphatase I: Mboo_1610.
  L-Aspartate 4-semialdehyde + 6-Deoxy-5-ketofructose 1-phosphate <=> 2-Amino-3,7-dideoxy-D-threo-hept-6-ulosonic acid. L-Aspartate 4-semialdehyde + 6-Deoxy-5-ketofructose 1-phosphate <=> 2-Amino-3,7-dideoxy-D-threo-hept-6-ulosonic acid + Hydroxypyruvaldehyde phosphate (R08568, EC 2.2.1.10). Catalysed by fructose-bisphosphate aldolase / 2-amino-3,7-dideoxy-D-threo-hept-6-ulosonate synthase: Mboo_1557, Mboo_1558.
  2-Amino-3,7-dideoxy-D-threo-hept-6-ulosonic acid <=> 3-Dehydroquinate. 2-Amino-3,7-dideoxy-D-threo-hept-6-ulosonic acid + H2O + NAD+ <=> 3-Dehydroquinate + Ammonia + NADH + H+ (R08569, EC 1.4.1.24). Catalysed by 3-dehydroquinate synthase II: Mboo_1559.
  D-Fructose 6-phosphate <=> D-Fructose 1,6-bisphosphate. Diphosphate + D-Fructose 6-phosphate <=> Orthophosphate + D-Fructose 1,6-bisphosphate (R00764, EC 2.7.1.90). Catalysed by ATP-dependent phosphofructokinase / diphosphate-dependent phosphofructokinase: Mboo_1941.
  D-Fructose 6-phosphate <=> D-Fructose 1,6-bisphosphate. ADP + D-Fructose 6-phosphate <=> AMP + D-Fructose 1,6-bisphosphate (R05805, EC 2.7.1.146). Catalysed by ADP-dependent phosphofructokinase/glucokinase: Mboo_1525.
  L-2-Aminoadipate <=> 2-Oxoadipate. L-2-Aminoadipate + 2-Oxoglutarate <=> 2-Oxoadipate + L-Glutamate (R01939, EC 2.6.1.39). Catalysed by 2-aminoadipate transaminase: Mboo_0464.
  2-Oxoadipate <=> Glutaryl-CoA. 2-Oxoadipate + CoA + NAD+ <=> Glutaryl-CoA + CO2 + NADH + H+ (R01933, EC 1.2.1.-). Catalysed by dihydrolipoyl dehydrogenase: Mboo_2329.
  Sirohydrochlorin <=> Nickel-sirohydrochlorin. Sirohydrochlorin + Nickel(2+) <=> Nickel-sirohydrochlorin + 2 H+ (R11626, EC 4.99.1.11). Catalysed by sirohydrochlorin cobalto/nickelchelatase: Mboo_1417.
  Nickel-sirohydrochlorin <=> Nickel-sirohydrochlorin a,c-diamide. Nickel-sirohydrochlorin + 2 ATP + 2 L-Glutamine + 2 H2O <=> Nickel-sirohydrochlorin a,c-diamide + 2 ADP + 2 L-Glutamate + 2 Orthophosphate (R11627, EC 6.3.5.12). Catalysed by Ni-sirohydrochlorin a,c-diamide synthase: Mboo_1420.
  Nickel-sirohydrochlorin a,c-diamide <=> 15,17(3)-Seco-F430-17(3)-acid. ATP + Nickel-sirohydrochlorin a,c-diamide + 3 Reduced acceptor + H2O <=> ADP + Orthophosphate + 15,17(3)-Seco-F430-17(3)-acid + 3 Acceptor (R11628, EC 6.3.3.7). Catalysed by Ni-sirohydrochlorin a,c-diamide reductive cyclase subunit CfbD: Mboo_1419.
  15,17(3)-Seco-F430-17(3)-acid <=> Coenzyme F430. 15,17(3)-Seco-F430-17(3)-acid + ATP <=> Coenzyme F430 + ADP + Orthophosphate (R11629, EC 6.4.1.9). Catalysed by coenzyme F430 synthetase: Mboo_1418.
  Indole <=> L-Tryptophan. L-Serine + Indole <=> L-Tryptophan + H2O (R00674, EC 4.2.1.20). Catalysed by tryptophan synthase alpha chain: Mboo_0222; tryptophan synthase beta chain: Mboo_0223; tryptophan synthase beta chain: Mboo_0063.
  L-Arginine <=> Agmatine. L-Arginine <=> Agmatine + CO2 (R00566, EC 4.1.1.19). Catalysed by arginine decarboxylase: Mboo_0144; arginine decarboxylase: Mboo_1176.
  Agmatine <=> N-Carbamoylputrescine. Agmatine + H2O <=> N-Carbamoylputrescine + Ammonia (R01416, EC 3.5.3.12). Catalysed by agmatine deiminase: Mboo_0612.
  Prephenate <=> 3-(4-Hydroxyphenyl)pyruvate. Prephenate + NAD+ <=> 3-(4-Hydroxyphenyl)pyruvate + CO2 + NADH + H+ (R01728, EC 1.3.1.12). Catalysed by prephenate dehydrogenase: Mboo_1560.
  (S)-Malate <=> Fumarate. (S)-Malate <=> Fumarate + H2O (R01082, EC 4.2.1.2). Catalysed by fumarate hydratase subunit alpha: Mboo_0733; fumarate hydratase subunit beta: Mboo_0732.
  D-Glucose 1-phosphate <=> alpha-D-Glucose 6-phosphate (R00959, EC 5.4.2.2). Catalysed by phosphomannomutase / phosphoglucomutase: Mboo_0714.
  alpha-D-Glucose 6-phosphate <=> beta-D-Glucose 6-phosphate (R02739, EC 5.3.1.9). Catalysed by glucose-6-phosphate isomerase, archaeal: Mboo_2325.
  alpha-D-Glucose 6-phosphate <=> beta-D-Fructose 6-phosphate (R02740, EC 5.3.1.9). Catalysed by glucose-6-phosphate isomerase, archaeal: Mboo_2325.
  alpha-D-Glucose 6-phosphate <=> D-Fructose 6-phosphate (R13199, EC 5.3.1.9). Catalysed by glucose-6-phosphate isomerase, archaeal: Mboo_2325.
  D-Glucose 1-phosphate <=> D-Glucose 6-phosphate (R08639, EC 5.4.2.2). Catalysed by phosphomannomutase / phosphoglucomutase: Mboo_0714.
  D-Glucose 6-phosphate <=> D-Fructose 6-phosphate (R00771, EC 5.3.1.9). Catalysed by glucose-6-phosphate isomerase, archaeal: Mboo_2325.
  1D-myo-Inositol 3-phosphate <=> myo-Inositol. 1D-myo-Inositol 3-phosphate + H2O <=> myo-Inositol + Orthophosphate (R01187, EC 3.1.3.25). Catalysed by myo-inositol-1(or 4)-monophosphatase: Mboo_1351.
  Starch <=> D-Glucose 1-phosphate. Starch + Orthophosphate <=> Amylose + D-Glucose 1-phosphate (R02111, EC 2.4.1.1). Catalysed by glycogen phosphorylase: Mboo_1526.
  Starch <=> Maltose + Dextrin. Starch <=> Dextrin + Maltose (R02112, EC 3.2.1.1). Catalysed by alpha-amylase: Mboo_1537.
  Maltodextrin <=> Maltose. Maltodextrin + H2O <=> Maltose (R11262, EC 3.2.1.1). Catalysed by alpha-amylase: Mboo_1537.
  L-Homoserine <=> O-Succinyl-L-homoserine. Succinyl-CoA + L-Homoserine <=> CoA + O-Succinyl-L-homoserine (R01777, EC 2.3.1.46). Catalysed by homoserine O-acetyltransferase/O-succinyltransferase: Mboo_2043.
  Succinate <=> Succinyl-CoA. ATP + Succinate + CoA <=> ADP + Orthophosphate + Succinyl-CoA (R00405, EC 6.2.1.5). Catalysed by succinyl-CoA synthetase alpha subunit: Mboo_0726; succinyl-CoA synthetase beta subunit: Mboo_0727.
  Succinate <=> Fumarate. Fumarate + Coenzyme M + Coenzyme B <=> Succinate + Coenzyme M 7-mercaptoheptanoylthreonine-phosphate heterodisulfide (R10660, EC 1.3.4.1). Catalysed by fumarate reductase (CoM/CoB) subunit A: Mboo_0086; fumarate reductase (CoM/CoB) subunit B: Mboo_0085.
  AMP <=> ADP. ATP + AMP <=> 2 ADP (R00127, EC 2.7.4.3). Catalysed by adenylate kinase: Mboo_0556; adenylate kinase: Mboo_2136.
  IMP <=> 1-(5'-Phosphoribosyl)-5-formamido-4-imidazolecarboxamide. IMP + H2O <=> 1-(5'-Phosphoribosyl)-5-formamido-4-imidazolecarboxamide (R01127, EC 3.5.4.10). Catalysed by phosphoribosylaminoimidazolecarboxamide formyltransferase / IMP cyclohydrolase: Mboo_1205.
  IMP <=> Xanthosine 5'-phosphate. IMP + NAD+ + H2O <=> Xanthosine 5'-phosphate + NADH + H+ (R01130, EC 1.1.1.205). Catalysed by IMP dehydrogenase: Mboo_1716.
  Xanthosine 5'-phosphate <=> Xanthosine. Xanthosine 5'-phosphate + H2O <=> Xanthosine + Orthophosphate (R02719, EC 3.1.3.5). Catalysed by 5'-nucleotidase: Mboo_1086; 5'/3'-nucleotidase: Mboo_0919.
  L-Asparagine <=> L-Aspartate. ATP + L-Aspartate + L-Glutamine + H2O <=> AMP + Diphosphate + L-Asparagine + L-Glutamate (R00578, EC 6.3.5.4). Catalysed by asparagine synthase (glutamine-hydrolysing): Mboo_0855, Mboo_2442.
  5-Phosphoribosylamine <=> 5-Phospho-alpha-D-ribose 1-diphosphate. 5-Phosphoribosylamine + Diphosphate + L-Glutamate <=> L-Glutamine + 5-Phospho-alpha-D-ribose 1-diphosphate + H2O (R01072, EC 2.4.2.14). Catalysed by amidophosphoribosyltransferase: Mboo_0095.
  L-Leucine <=> 4-Methyl-2-oxopentanoate. L-Leucine + 2-Oxoglutarate <=> 4-Methyl-2-oxopentanoate + L-Glutamate (R01090, EC 2.6.1.42). Catalysed by branched-chain amino acid aminotransferase: Mboo_1421.
  beta-D-Glucose <=> beta-D-Glucose 6-phosphate. beta-D-Glucose + ADP <=> beta-D-Glucose 6-phosphate + AMP (R09086, EC 2.7.1.147). Catalysed by ADP-dependent phosphofructokinase/glucokinase: Mboo_1525.
  Apo-[acyl-carrier protein] <=> Acyl-carrier protein. CoA + Apo-[acyl-carrier protein] <=> Adenosine 3',5'-bisphosphate + Acyl-carrier protein (R01625, EC 2.7.8.7). Catalysed by holo-[acyl-carrier protein] synthase: Mboo_1740.
  Homoisocitrate <=> 2-Oxoadipate. Homoisocitrate + NAD+ <=> 2-Oxoadipate + CO2 + NADH + H+ (R01934, EC 1.1.1.87). Catalysed by methanogen homoisocitrate dehydrogenase: Mboo_0602.
  N-Acetylornithine <=> N-Acetyl-L-glutamate 5-semialdehyde. N-Acetylornithine + 2-Oxoglutarate <=> N-Acetyl-L-glutamate 5-semialdehyde + L-Glutamate (R02283, EC 2.6.1.11). Catalysed by acetylornithine/N-succinyldiaminopimelate aminotransferase: Mboo_2138.
  5-Phosphoribosylamine <=> 5'-Phosphoribosylglycinamide. ATP + 5-Phosphoribosylamine + Glycine <=> ADP + Orthophosphate + 5'-Phosphoribosylglycinamide (R04144, EC 6.3.4.13). Catalysed by phosphoribosylamine---glycine ligase: Mboo_0840.
  5'-Phosphoribosylglycinamide <=> 5'-Phosphoribosyl-N-formylglycinamide. 10-Formyltetrahydrofolate + 5'-Phosphoribosylglycinamide <=> Tetrahydrofolate + 5'-Phosphoribosyl-N-formylglycinamide (R04325, EC 2.1.2.2). Catalysed by phosphoribosylglycinamide formyltransferase 1: Mboo_1890.
  5'-Phosphoribosyl-N-formylglycinamide <=> 2-(Formamido)-N1-(5'-phosphoribosyl)acetamidine. ATP + 5'-Phosphoribosyl-N-formylglycinamide + L-Glutamine + H2O <=> ADP + Orthophosphate + 2-(Formamido)-N1-(5'-phosphoribosyl)acetamidine + L-Glutamate (R04463, EC 6.3.5.3). Catalysed by phosphoribosylformylglycinamidine synthase subunit PurQ / glutaminase: Mboo_0473; phosphoribosylformylglycinamidine synthase subunit PurSL: Mboo_0472.
  2-(Formamido)-N1-(5'-phosphoribosyl)acetamidine <=> Aminoimidazole ribotide. ATP + 2-(Formamido)-N1-(5'-phosphoribosyl)acetamidine <=> ADP + Orthophosphate + Aminoimidazole ribotide (R04208, EC 6.3.3.1). Catalysed by phosphoribosylformylglycinamidine cyclo-ligase: Mboo_0088.
  5-Carboxyamino-1-(5-phospho-D-ribosyl)imidazole <=> 1-(5-Phospho-D-ribosyl)-5-amino-4-imidazolecarboxylate (R07405, EC 5.4.99.18). Catalysed by 5-(carboxyamino)imidazole ribonucleotide mutase: Mboo_0052.
  1-(5-Phospho-D-ribosyl)-5-amino-4-imidazolecarboxylate <=> 1-(5'-Phosphoribosyl)-5-amino-4-(N-succinocarboxamide)-imidazole. ATP + 1-(5-Phospho-D-ribosyl)-5-amino-4-imidazolecarboxylate + L-Aspartate <=> ADP + Orthophosphate + 1-(5'-Phosphoribosyl)-5-amino-4-(N-succinocarboxamide)-imidazole (R04591, EC 6.3.2.6). Catalysed by phosphoribosylaminoimidazole-succinocarboxamide synthase: Mboo_2202.
  1-(5'-Phosphoribosyl)-5-amino-4-(N-succinocarboxamide)-imidazole <=> 1-(5'-Phosphoribosyl)-5-amino-4-imidazolecarboxamide. 1-(5'-Phosphoribosyl)-5-amino-4-(N-succinocarboxamide)-imidazole <=> Fumarate + 1-(5'-Phosphoribosyl)-5-amino-4-imidazolecarboxamide (R04559, EC 4.3.2.2). Catalysed by adenylosuccinate lyase: Mboo_1118.
  1-(5'-Phosphoribosyl)-5-amino-4-imidazolecarboxamide <=> 1-(5'-Phosphoribosyl)-5-formamido-4-imidazolecarboxamide. 10-Formyltetrahydrofolate + 1-(5'-Phosphoribosyl)-5-amino-4-imidazolecarboxamide <=> Tetrahydrofolate + 1-(5'-Phosphoribosyl)-5-formamido-4-imidazolecarboxamide (R04560, EC 2.1.2.3). Catalysed by phosphoribosylaminoimidazolecarboxamide formyltransferase / IMP cyclohydrolase: Mboo_1205.
  Homoisocitrate <=> (Z)-But-1-ene-1,2,4-tricarboxylate. Homoisocitrate <=> (Z)-But-1-ene-1,2,4-tricarboxylate + H2O (R04371, EC 4.2.1.114). Catalysed by methanogen homoaconitase large subunit: Mboo_0599; methanogen homoaconitase small subunit: Mboo_0600.
  alpha-D-Glucose <=> alpha-D-Glucose 6-phosphate. alpha-D-Glucose + ADP <=> alpha-D-Glucose 6-phosphate + AMP (R09085, EC 2.7.1.147). Catalysed by ADP-dependent phosphofructokinase/glucokinase: Mboo_1525.
  UDP-glucose <=> D-Glucose 1-phosphate. UTP + D-Glucose 1-phosphate <=> Diphosphate + UDP-glucose (R00289, EC 2.7.7.9). Catalysed by UTP--glucose-1-phosphate uridylyltransferase: Mboo_1765.
  UDP-glucose <=> Amylose. UDP-glucose + Amylose <=> UDP + Amylose (R00292, EC 2.4.1.11). Catalysed by glycogen synthase: Mboo_1523, Mboo_1524, Mboo_1538.
  Enzyme N6-(dihydrolipoyl)lysine + NAD+ <=> Enzyme N6-(lipoyl)lysine + NADH + H+ (R07618, EC 1.8.1.4). Catalysed by dihydrolipoyl dehydrogenase: Mboo_2329.

Other genes on the map:
  Mboo_1047: homospermidine synthase [K00808; EC 2.5.1.44]
  Mboo_1408: ornithine cyclodeaminase [K28013; EC 4.3.1.12]

Modules complete in this genome:
  Lysine biosynthesis, DAP aminotransferase pathway, aspartate => lysine (M00527)
  Valine/isoleucine biosynthesis, pyruvate => valine / 2-oxobutanoate => isoleucine (M00019)
  Cysteine biosynthesis, serine => cysteine (M00021)
  Tryptophan biosynthesis, chorismate => tryptophan (M00023)
  C10-C20 isoprenoid biosynthesis, bacteria (M00364)
  C10-C20 isoprenoid biosynthesis, archaea (M00365)
  Histidine biosynthesis, PRPP => histidine (M00026)
  Leucine biosynthesis, 2-oxoisovalerate => 2-oxoisocaproate (M00432)
  C5 isoprenoid biosynthesis, mevalonate pathway, archaea (M00849)
  Heme biosynthesis, archaea, siroheme => heme (M00847)
  dTDP-L-Rha biosynthesis, Glc-1P => dTDP-L-Rha (M00793)
